Lactobacillus taiwanensis strain 107d (Tjmoutinho/Lactobacillus): Retinol metabolism
Organism: Lactobacillus taiwanensis
4 reactions and 4 genes.
The model file names no subsystems; reactions are grouped by the subsystem or pathway that their identifiers have in BiGG, VMH, KEGG or MetaCyc, so a group may be only a fragment of its pathway.

- Palmitoyl-CoA + Retinol ⇌ CoA + Retinol palmitate in the cytosol. Palmitoyl-CoA:retinol O-acyltransferase (EC 2.3.1.76), encoded by 508451_._23_._peg_._1343.
- Retinol + Acyl-CoA ⇌ CoA + H+ + Retinyl ester in the cytosol. Acyl-CoA:retinol O-acyltransferase (EC 2.3.1.76), encoded by 508451_._23_._peg_._1343.
- NAD + Retinol ⇌ NADH + H+ + Retinal in the cytosol. Retinol:NAD+ oxidoreductase (EC 1.1.1.1, 1.1.1.105), encoded by 508451_._23_._peg_._131 or 508451_._23_._peg_._1825 or 508451_._23_._peg_._692.
- Palmitoyl-CoA + 11-cis-Retinol ⇌ CoA + 11-cis-Retinyl palmitate in the cytosol. Palmitoyl-CoA:retinol O-acyltransferase (EC 2.3.1.76), encoded by 508451_._23_._peg_._1343.